One subsystem of R. opacus PD630 (LBLQMM/RhodococcusGSM), a genome-scale metabolic model of an organism or community that the file does not name: 12 reactions and 20 genes.
The model file names no subsystems; reactions are grouped by the subsystem or pathway that their identifiers have in BiGG, VMH, KEGG or MetaCyc, so a group may be only a fragment of its pathway.

- L-Aspartate + ATP <-> 4-Phospho-L-aspartate + ADP in the cytosol. Aspartate kinase (EC 2.7.2.4), encoded by WP_005248517.1.
- L-Aspartate 4-semialdehyde + NADP+ + Phosphate <-> 4-Phospho-L-aspartate + H+ + NADPH in the cytosol. Aspartate-semialdehyde dehydrogenase (EC 1.2.1.11), encoded by WP_005248516.1.
- L-Homoserine + NADP+ <-> L-Aspartate 4-semialdehyde + H+ + NADPH in the cytosol. Homoserine dehydrogenase (NADPH) (EC 1.1.1.3), encoded by WP_005252944.1.
- L-Aspartate 4-semialdehyde + Pyruvate -> 2,3-Dihydrodipicolinate + H+ + 2 H2O in the cytosol. Dihydrodipicolinate synthase, encoded by WP_005240731.1 or WP_005242818.1 or WP_005250602.1 or WP_005250735.1 or WP_025431780.1.
- 2,3-Dihydrodipicolinate + H+ + NADPH -> NADP+ + 2,3,4,5-Tetrahydrodipicolinate in the cytosol. Dihydrodipicolinate reductase (NADPH) (EC 1.3.1.26), encoded by WP_005240723.1.
- H2O + Succinyl-CoA + 2,3,4,5-Tetrahydrodipicolinate -> CoA + N-Succinyl-2-L-amino-6-oxoheptanedioate in the cytosol. Tetrahydrodipicolinate succinylase (EC 2.3.1.117), encoded by WP_005239222.1 or WP_063624763.1.
- 2-Oxoglutarate + N-Succinyl-LL-2,6-diaminoheptanedioate <-> L-Glutamate + N-Succinyl-2-L-amino-6-oxoheptanedioate in the cytosol. Succinyldiaminopimelate transaminase (EC 2.6.1.17), encoded by WP_005239188.1 or WP_005244204.1.
- ATP + L-Homoserine -> ADP + H+ + O-Phospho-L-homoserine in the cytosol. Homoserine kinase (EC 2.7.1.39), encoded by WP_005252946.1.
- H2O + O-Phospho-L-homoserine -> Phosphate + L-Threonine in the cytosol. Threonine synthase (EC 4.2.3.1), encoded by WP_005252945.1.
- H2O + N-Succinyl-LL-2,6-diaminoheptanedioate -> LL-2,6-Diaminoheptanedioate + Succinate in the cytosol. Succinyl-diaminopimelate desuccinylase (EC 3.5.1.18), encoded by WP_005239228.1 or WP_005243094.1.
- LL-2,6-Diaminoheptanedioate <-> Meso-2,6-Diaminoheptanedioate in the cytosol. Diaminopimelate epimerase (EC 5.1.1.7), encoded by WP_005240761.1.
- Meso-2,6-Diaminoheptanedioate + H+ -> CO2 + L-Lysine in the cytosol. Diaminopimelate decarboxylase (EC 4.1.1.20), encoded by WP_005252943.1 or WP_025433888.1.

Genes: WP_005248516.1, WP_005248517.1, WP_005252943.1, WP_025433888.1, WP_005240761.1, WP_005240723.1, WP_005240731.1, WP_005242818.1, WP_005250602.1, WP_005250735.1, WP_025431780.1, WP_005252944.1, WP_005252946.1, WP_005239228.1, WP_005243094.1, WP_005239188.1, WP_005244204.1, WP_005239222.1, WP_063624763.1, WP_005252945.1

Subsystem: Threonine and Lysine Metabolism